One subsystem of AGORA2 Streptococcus sanguinis ATCC 49296, a genome-scale metabolic model of Streptococcus sanguinis ATCC 49296, version 2.01: 6 reactions and 5 genes.

- ATP + myo-inositol 1,3,4,6-tetrakisphosphate(8-) => ADP + H+ + myo-inositol 1,3,4,5,6-pentakisphosphate(10-) in the cytosol. ATP:1D-Myo-Inositol-1, 3, 4, 6-Tetrakisphosphate 5-Phosphotransferase (EC 2.7.1.140), encoded by HMPREF8578_RS09080 or WP_000604255.1.
- H2O + myo-inositol hexakisphosphate(12-) <=> myo-inositol 1,3,4,5,6-pentakisphosphate(10-) + phosphate in the cytosol. myo-Inositol-hexakisphosphate 6-phosphohydrolase, encoded by HMPREF8578_RS09625.
- H2O + 1D-myo-inositol 1-phosphate(2-) => myo-inositol + phosphate in the cytosol. Myo-Inositol 1-Phosphatase (EC 3.1.3.25), encoded by HMPREF8578_RS10725.
- H2O + 1D-myo-inositol 3-phosphate(2-) => myo-inositol + phosphate in the cytosol. Myo-Inositol 3-Phosphatase (EC 3.1.3.25), encoded by HMPREF8578_RS10725.
- H2O + 1D-myo-inositol 4-phosphate(2-) => myo-inositol + phosphate in the cytosol. Myo-Inositol 4-Phosphatase (EC 3.1.3.25), encoded by HMPREF8578_RS10725.
- ATP + 1-phosphatidyl-1D-myo-inositol 4-phosphate(3-) <=> ADP + H+ + phosphatidylinositol 4,5-bisphosphate in the cytosol. ATP:1-phosphatidyl-1D-myo-inositol-4-phosphate 5-phosphotransferase, encoded by WP_001151361.1.

Subsystem: Inositol phosphate metabolism